Miscellaneous in Pseudomonas aeruginosa UCBPP PA14
Subsystem of AGORA2 Pseudomonas aeruginosa UCBPP PA14, a genome-scale metabolic model of Pseudomonas aeruginosa UCBPP PA14, version 2.01. It holds 20 reactions and 57 genes.
Reactions are grouped by the subsystem they have in other AGORA2 strains.

1. 2-Oxoaldehyde:NAD+ 2-oxidoreductase
   2-Oxoaldehyde + H2O + NAD+ <=> 2-Oxocarboxylate + 2 H+ + NADH  (cytoplasm)
   Genes: WP_011666666.1 or WP_003110830.1

2. alpha-amino acid:NADP+ oxidoreductase (deaminating)
   alpha-Amino acid + H2O + NADP+ <=> 2-Oxocarboxylate + NADPH + Ammonium  (cytoplasm)
   Genes: WP_003091859.1 or PA14_RS07955

3. L-amino-aicd:NAD+ oxidoreductase (deaminating)
   H2O + L-2-Amino acid + NAD+ <=> 2-Oxocarboxylate + NADH + Ammonium  (cytoplasm)
   Genes: PA14_RS07955 or WP_003091859.1

4. Amide hydrolase
   Amide + H2O <=> R total + Ammonium  (cytoplasm)
   Genes: WP_003121330.1 or PA14_RS28035 or PA14_RS28985 or WP_003141928.1 or PA14_RS07135 or WP_003140227.1 or PA14_RS29755 or PA14_RS19670 or WP_003086694.1 or PA14_RS01565

5. cyclic 2,3-diphosphoglycerate synthase
   2,3-bisphosphonato-D-glycerate(5-) + ATP + H+ <=> ADP + Cyclic 2,3-bisphospho-D-glycerate + phosphate  (cytoplasm)
   Genes: PA14_RS06990 or WP_003092346.1

6. D-Glyceraldehyde 3-phosphate phosphatase
   L-arginine + Glyceraldehyde 3-phosphate <=> H+ + L-N2-(2-Carboxyethyl)arginine + phosphate  (cytoplasm)
   Genes: WP_003094332.1 or PA14_RS23565

7. Carboxylic Acid Dissociation, EC 4.2.1.1
   CO2 + H2O <=> H+ + Bicarbonate  (cytoplasm)
   Genes: PA14_RS00520 or PA14_RS15430 or WP_003139674.1 or PA14_RS25275 or WP_003095021.1 or WP_003111083.1 or WP_003087057.1 or WP_003083701.1
   MetaNetX MNXR2856

8. Peptidylproline Cis-Trans-Isomerase, EC 5.2.1.8
   Peptidylproline-(Omega=0) <=> Peptidylproline-(Omega=180)  (cytoplasm)
   Genes: WP_003142206.1
   Rhea 16240; KEGG R04273

9. Methylated-DNA-[Protein]-Cysteine S-Methyltransferase, EC 2.1.1.63
   Protein-L-Cysteine + Dna-Containing-6-O-Methylguanine <=> Protein-S-Methyl-L-Cysteine + Dna-Containing-Guanine  (cytoplasm)
   Genes: WP_003109680.1 or PA14_RS11105
   Rhea 24003; KEGG R04314

10. S-Adenosyl-L-Methionine:2- (3-Carboxy-3-Aminopropyl)-L-Histidine Methyltransferase, EC 2.1.1.98
   Peptide-2-[3-Carboxy-3-(Methylammonio)Propyl]-L-Histidine + S-Adenosyl-L-homocysteine + H+ <=> Peptide-2-(3-Carboxy-3-Aminopropyl)-L-Histidine + S-Adenosyl-L-methionine  (cytoplasm)
   Genes: WP_003140939.1
   Rhea 36422; KEGG R04481

11. alcohol:NAD+ oxidoreductase
   2-Hydroxymethylnaphthalene + NAD+ <=> 2-Naphthaldehyde + H+ + NADH  (cytoplasm)
   Genes: PA14_RS14310 or PA14_RS29170 or WP_003086539.1 or PA14_RS20130 or WP_003137578.1 or WP_003141908.1 or WP_003139438.1 or WP_003121899.1 or PA14_RS15745 or PA14_RS27935

12. alcohol:NAD+ oxidoreductase
   1-Hydroxymethylnaphthalene + NAD+ <=> 1-Naphthaldehyde + H+ + NADH  (cytoplasm)
   Genes: PA14_RS29170 or WP_003086539.1 or PA14_RS20130 or PA14_RS14310 or WP_003137578.1 or WP_003139438.1 or WP_003141908.1 or WP_003121899.1 or PA14_RS27935 or PA14_RS15745

13. Orthophosphoric-monoester phosphohydrolase (alkaline optimum)
   H2O + Phosphate monoester <=> H+ + alcohol + phosphate  (cytoplasm)
   Genes: WP_003137765.1

14. NAD+:peptide-diphthamide N-(ADP-D-ribosyl)transferase
   NAD+ + Peptide diphthamide <=> H+ + Nicotinamide + Peptide N-(ADP-D-ribosyl)diphthamide  (cytoplasm)
   Genes: PA14_RS23930

15. primary_alcohol:NAD+ oxidoreductase
   Primary alcohol + NAD+ <=> Aldehyde + H+ + NADH  (cytoplasm)
   Genes: WP_003121899.1 or PA14_RS27935 or PA14_RS15745 or WP_003086539.1 or PA14_RS29170 or PA14_RS20130 or PA14_RS14310 or WP_003139438.1 or WP_003141908.1 or WP_003137578.1

16. Aldehyde:oxygen oxidoreductase
   Aldehyde + H2O + O2 => R total + Hydrogen peroxide + H+  (cytoplasm)
   Genes: WP_003139804.1 or WP_003141589.1 or WP_003139882.1

17. [Acetyl-CoA carboxylase] phosphate phosphohydrolase
   [Acetyl-CoA carboxylase] phosphate + H2O <=> [Acetyl-CoA carboxylase] + H+ + phosphate  (cytoplasm)
   Genes: WP_003093032.1 or WP_003111594.1

18. Peroxidase (Multiple Substrates), EC 1.11.1.21, 1.11.1.6, 1.11.1.7
   Hydrogen peroxide + methanol => formaldehyde + 2 H2O  (cytoplasm)
   Genes: PA14_RS24930 or PA14_RS16000 or WP_003094881.1 or WP_003139801.1 or PA14_RS14980 or WP_003103909.1 or PA14_RS03715 or WP_003099129.1 or WP_003092073.1 or WP_003091927.1
   Rhea 30694; KEGG R00602; MetaNetX MNXR103159

19. Secondary_alcohol:NAD+ oxidoreductase
   Secondary alcohol + NAD+ <=> H+ + Ketone + NADH  (cytoplasm)
   Genes: WP_003121899.1 or PA14_RS15745 or PA14_RS27935 or PA14_RS14310 or WP_003086539.1 or PA14_RS20130 or PA14_RS29170 or WP_003137578.1 or WP_003141908.1 or WP_003139438.1

20. (S)-Methylmalonate Semialdehyde:Oxygen Oxidoreductase Valine, Leucine And Isoleucine Degradation, EC 1.2.3.1
   Methylmalonate + Hydrogen peroxide + H+ <=> 2-methyl-3-oxopropanoate + H2O + O2  (cytoplasm)
   Genes: WP_003139804.1 or WP_003139882.1 or WP_003141589.1

Genes: WP_011666666.1, WP_003110830.1, WP_003091859.1, PA14_RS07955, WP_003139804.1, WP_003141589.1, WP_003139882.1, WP_003121330.1, PA14_RS28035, PA14_RS28985, WP_003141928.1, PA14_RS07135, WP_003140227.1, PA14_RS29755, PA14_RS19670, WP_003086694.1, PA14_RS01565, PA14_RS06990, WP_003092346.1, WP_003094332.1, PA14_RS23565, PA14_RS00520, PA14_RS15430, WP_003139674.1, PA14_RS25275, WP_003095021.1, WP_003111083.1, WP_003087057.1, WP_003083701.1, WP_003142206.1, WP_003109680.1, PA14_RS11105, WP_003140939.1, PA14_RS14310, PA14_RS29170, WP_003086539.1, PA14_RS20130, WP_003137578.1, WP_003141908.1, WP_003139438.1, WP_003121899.1, PA14_RS15745, PA14_RS27935, WP_003137765.1, PA14_RS23930, WP_003093032.1, WP_003111594.1, PA14_RS24930, PA14_RS16000, WP_003094881.1, WP_003139801.1, PA14_RS14980, WP_003103909.1, PA14_RS03715, WP_003099129.1, WP_003092073.1, WP_003091927.1